A KEGG organism pathway
Organism: Pollutimonas sp. M17 (Prokaryotes > Bacteria > Betaproteobacteria > Pollutimonas)
Genes are placed on KEGG's reference pathway by orthology. The organism may not use every step.

[Reaction sequence 1]
1. Phthalate => cis-4,5-Dihydroxycyclohexa-1(6),2-diene-1,2-dicarboxylate. Phthalate + Oxygen + NADH + H+ <=> cis-4,5-Dihydroxycyclohexa-1(6),2-diene-1,2-dicarboxylate + NAD+ (R03630, EC 1.14.12.7). Catalysed by phthalate 4,5-dioxygenase: OEG81_03545, OEG81_15670; phthalate 4,5-dioxygenase reductase component: OEG81_03535.
2. cis-4,5-Dihydroxycyclohexa-1(6),2-diene-1,2-dicarboxylate => 4,5-Dihydroxyphthalate. cis-4,5-Dihydroxycyclohexa-1(6),2-diene-1,2-dicarboxylate + NAD+ <=> 4,5-Dihydroxyphthalate + NADH + H+ (R05275, EC 1.3.1.64). Catalysed by phthalate 4,5-cis-dihydrodiol dehydrogenase: OEG81_03520.
3. 4,5-Dihydroxyphthalate => 3,4-Dihydroxybenzoate. 4,5-Dihydroxyphthalate <=> 3,4-Dihydroxybenzoate + CO2 (R01635, EC 4.1.1.55). Catalysed by 4,5-dihydroxyphthalate decarboxylase: OEG81_03540.

[Reaction sequence 2 (genes listed for only part of it)]
1. Catechol => cis,cis-Muconate. Catechol + Oxygen <=> cis,cis-Muconate (R00817, EC 1.13.11.1). Catalysed by catechol 1,2-dioxygenase: OEG81_15660.
2. cis,cis-Muconate => (S)-5-Oxo-2,5-dihydrofuran-2-acetate. Reaction R06989. No gene is listed for this step.
3. (S)-5-Oxo-2,5-dihydrofuran-2-acetate => 2-Oxo-2,3-dihydrofuran-5-acetate. Reaction R06990. No gene is listed for this step.
4. 2-Oxo-2,3-dihydrofuran-5-acetate => 3-Oxoadipate. 2-Oxo-2,3-dihydrofuran-5-acetate + H2O <=> 3-Oxoadipate (R02991, EC 3.1.1.24). Catalysed by 3-oxoadipate enol-lactonase: OEG81_02075, OEG81_02080.

[Further reactions]
  trans-3-Hydroxycinnamate => trans-2,3-Dihydroxycinnamate. trans-3-Hydroxycinnamate + Oxygen + NADH + H+ <=> trans-2,3-Dihydroxycinnamate + H2O + NAD+ (R06787, EC 1.14.13.127). Catalysed by 3-(3-hydroxy-phenyl)propionate hydroxylase: OEG81_14330.
  4-Methylcatechol => 3-Methyl-cis,cis-hexadienedioate. 4-Methylcatechol + Oxygen <=> 3-Methyl-cis,cis-hexadienedioate (R05299, EC 1.13.11.1). Catalysed by catechol 1,2-dioxygenase: OEG81_15660.
  2-Carboxy-2,5-dihydro-5-oxofuran-2-acetate => 2-Oxo-2,3-dihydrofuran-5-acetate. 2-Carboxy-2,5-dihydro-5-oxofuran-2-acetate <=> 2-Oxo-2,3-dihydrofuran-5-acetate + CO2 (R03470, EC 4.1.1.44). Catalysed by 4-carboxymuconolactone decarboxylase: OEG81_01980, OEG81_15050.
  Phenol => 4-Hydroxybenzoate. 4-Hydroxybenzoate <=> Phenol + CO2 (R01238, EC 4.1.1.61). Catalysed by flavin prenyltransferase: OEG81_02250.
  epsilon-Caprolactone => 6-Hydroxyhexanoic acid. epsilon-Caprolactone + H2O <=> 6-Hydroxyhexanoic acid (R03751, EC 3.1.1.17). Catalysed by gluconolactonase: OEG81_01990, OEG81_06055, OEG81_14925.
  2-Chloromaleylacetate => 2-Maleylacetate. 2-Chloromaleylacetate + NADH <=> 2-Maleylacetate + NAD+ + Cl- (R05355, EC 1.3.1.32). Catalysed by maleylacetate reductase: OEG81_15190.
  3-(3-Hydroxyphenyl)propanoic acid => 3-(2,3-Dihydroxyphenyl)propanoate. 3-(3-Hydroxyphenyl)propanoic acid + Oxygen + NADH + H+ <=> 3-(2,3-Dihydroxyphenyl)propanoate + H2O + NAD+ (R06786, EC 1.14.13.127). Catalysed by 3-(3-hydroxy-phenyl)propionate hydroxylase: OEG81_14330.
  1-Hydroxymethylnaphthalene => 1-Naphthaldehyde. 1-Hydroxymethylnaphthalene + NAD+ <=> 1-Naphthaldehyde + NADH + H+ (R06917, EC 1.1.1.1). Catalysed by S-(hydroxymethyl)glutathione dehydrogenase / alcohol dehydrogenase: OEG81_17375.
  (2-Naphthyl)methanol => 2-Naphthaldehyde. (2-Naphthyl)methanol + NAD+ <=> 2-Naphthaldehyde + NADH + H+ (R06927, EC 1.1.1.1). Catalysed by S-(hydroxymethyl)glutathione dehydrogenase / alcohol dehydrogenase: OEG81_17375.
  2-Bromomaleylacetate => 2-Maleylacetate. 2-Bromomaleylacetate + NADH + H+ <=> 2-Maleylacetate + NAD+ + Bromide (R07781, EC 1.3.1.32). Catalysed by maleylacetate reductase: OEG81_15190.

This pathway is Degradation of aromatic compounds - Pollutimonas sp. M17.
KEGG pathway poll01220
Class: Pathway map

[Modules complete in this genome]
  Phthalate degradation, phthalate => protocatechuate (M00623)
